Cardiolipin Biosynthesis CL(20:4(5Z,8Z,11Z,14Z)/14:0/20:4(5Z,8Z,11Z,14Z)/16:0) (SMP0672496)

Organism: Rattus norvegicus
Category: Metabolite Pathway / Metabolic
Propagated by homology from SMP0229286

Description:
Cardiolipin (CL) is an important component of the inner mitochondrial membrane where it constitutes about 20% of the total lipid composition. It is essential for the optimal function of numerous enzymes that are involved in mitochondrial energy metabolism (Wikipedia). Cardiolipin biosynthesis occurs mainly in the mitochondria, but there also exists an alternative synthesis route for CDP-diacylglycerol that takes place in the endoplasmic reticulum. This second route may supplement this pathway. All membrane-localized enzymes are coloured dark green in the image. First, dihydroxyacetone phosphate (or glycerone phosphate) from glycolysis is used by the cytosolic enzyme glycerol-3-phosphate dehydrogenase [NAD(+)] to synthesize sn-glycerol 3-phosphate. Second, the mitochondrial outer membrane enzyme glycerol-3-phosphate acyltransferase esterifies an acyl-group to the sn-1 position of sn-glycerol 3-phosphate to form 1-acyl-sn-glycerol 3-phosphate (lysophosphatidic acid or LPA). Third, the enzyme 1-acyl-sn-glycerol-3-phosphate acyltransferase converts LPA into phosphatidic acid (PA or 1,2-diacyl-sn-glycerol 3-phosphate) by esterifying an acyl-group to the sn-2 position of the glycerol backbone. PA is then transferred to the inner mitochondrial membrane to continue cardiolipin synthesis. Fourth, magnesium-dependent phosphatidate cytidylyltransferase catalyzes the conversion of PA into CDP-diacylglycerol. Fifth, CDP-diacylglycerol--glycerol-3-phosphate 3-phosphatidyltransferase synthesizes phosphatidylglycerophosphate (PGP). Sixth, phosphatidylglycerophosphatase and protein-tyrosine phosphatase dephosphorylates PGP to form phosphatidylglycerol (PG). Last, cardiolipin synthase catalyzes the synthesis of cardiolipin by transferring a phosphatidyl group from a second CDP-diacylglycerol to PG. It requires a divalent metal cation cofactor.

References:
PMID 15057822, PMID 22673903, PMID 15489334, PMID 15632090